Nucleotide excision repair - Corynebacterium ulcerans BR-AD22
KEGG pathway cul03420
Organism: Corynebacterium ulcerans BR-AD22 (Prokaryotes > Bacteria > Actinomycetota > Corynebacterium)
The steps and any description are KEGG's general ones. This genome's genes are matched to them by orthology.
Class: Genetic Information Processing > Replication and repair

Genes
mfd (CULC22_00767): transcription-repair-coupling factor [K03723; EC 5.6.2.4]
uvrA (CULC22_01010): UvrABC system protein A [K03701]
uvrB (CULC22_01005): UvrABC system protein B [K03702]
uvrC (CULC22_01226): UvrABC system protein C [K03703]
CULC22_00599: hypothetical protein [K03657; EC 5.6.2.4]
CULC22_00602: hypothetical protein [K03657; EC 5.6.2.4]
pcrA (CULC22_00697): ATP-dependent DNA helicase II [K03657; EC 5.6.2.4]
polA (CULC22_00999): DNA polymerase I [K02335; EC 2.7.7.7]
lig (CULC22_00930): DNA ligase [K01972; EC 6.5.1.2]
CULC22_00643: hypothetical protein [K10843; EC 5.6.2.4]
